Phospholipid Biosynthesis CL(10:0/14:0/10:0/14:0) (SMP0566065)

Organism: Escherichia coli O157:H7 str. TW14359
Category: Metabolite Pathway / Metabolic

Description:
Phospholipids are membrane components in E. coli. The major phospholipids of E. coli are phosphatidylethanolamine, phosphatidylglycerol, and cardiolipin. All phospholipids contain sn-glycerol-3-phosphate esterified with fatty acids at the sn-1 and sn-2 positions. The reaction starts from a glycerone phosphate (dihydroxyacetone phosphate) produced in glycolysis. The glycerone phosphate is transformed into an sn-glycerol 3-phosphate (glycerol 3 phosphate) by NADPH-driven glycerol-3-phosphate dehydrogenase. sn-Glycerol 3-phosphate is transformed to a 1-acyl-sn-glycerol 3-phosphate (lysophosphatidic acid). This can be achieved by an sn-glycerol-3-phosphate acyltransferase that interacts either with a long-chain acyl-CoA or with an acyl-[acp]. The 1-acyl-sn-glycerol 3-phosphate is transformed into a 1,2-diacyl-sn-glycerol 3-phosphate (phosphatidic acid) through a 1-acylglycerol-3-phosphate O-acyltransferase. This compound is then converted into a CPD-diacylglycerol through a CTP phosphatidate cytididyltransferase. CPD-diacylglycerol can be transformed either into an L-1-phosphatidylserine or an L-1-phosphatidylglycerol-phosphate through a phosphatidylserine synthase or a phosphatidylglycerophosphate synthase, respectively. The L-1-phosphatidylserine transforms into L-1-phosphatidylethanolamine through a phosphatidylserine decarboxylase. On the other hand, L-1-phosphatidylglycerol-phosphate gets transformed into an L-1-phosphatidyl-glycerol through a phosphatidylglycerophosphatase. These 2 products combine to produce a cardiolipin and an ethanolamine. The L-1 phosphatidyl-glycerol can also interact with cardiolipin synthase resulting in a glycerol and a cardiolipin.

References:
PMID 8041620, PMID 9278503, PMID 16738553, PMID 10074094, PMID 6251087, PMID 6997313, PMID 1557036, PMID 2995358, PMID 2002065, PMID 9205837, PMID 3042771, PMID 7610040, PMID 3003065, PMID 8195097, PMID 9097040, PMID 2846511, PMID 8940025